Pathway: Lysine biosynthesis - Bacillus subtilis BSn5
KEGG pathway bsn00300
Organism: Bacillus subtilis BSn5 (Prokaryotes > Bacteria > Bacilli > Bacillus)
Genes are placed on KEGG's reference pathway by orthology. The organism may not use every step.
Class: Metabolism > Amino acid metabolism

## Lysine biosynthesis, acetyl-DAP pathway, aspartate => lysine (module M00525, complete in this genome)
Step 1: L-Aspartate => 4-Phospho-L-aspartate. ATP + L-Aspartate <=> ADP + 4-Phospho-L-aspartate (R00480, EC 2.7.2.4). Catalysed by aspartate kinase: BSn5_05065, BSn5_13500, BSn5_20495.
Step 2: 4-Phospho-L-aspartate => L-Aspartate 4-semialdehyde. L-Aspartate 4-semialdehyde + Orthophosphate + NADP+ <=> 4-Phospho-L-aspartate + NADPH + H+ (R02291, EC 1.2.1.11). Catalysed by aspartate-semialdehyde dehydrogenase: BSn5_20490.
Step 3: L-Aspartate 4-semialdehyde => (2S,4S)-4-Hydroxy-2,3,4,5-tetrahydrodipicolinate. L-Aspartate 4-semialdehyde + Pyruvate <=> (2S,4S)-4-Hydroxy-2,3,4,5-tetrahydrodipicolinate + H2O (R10147, EC 4.3.3.7). Catalysed by 4-hydroxy-tetrahydrodipicolinate synthase: BSn5_20500.
Step 4: (2S,4S)-4-Hydroxy-2,3,4,5-tetrahydrodipicolinate => 2,3,4,5-Tetrahydrodipicolinate. 2,3,4,5-Tetrahydrodipicolinate + NAD+ + H2O <=> (2S,4S)-4-Hydroxy-2,3,4,5-tetrahydrodipicolinate + NADH + H+ (R04198, EC 1.17.1.8). Catalysed by 4-hydroxy-tetrahydrodipicolinate reductase: BSn5_01720. Alternatively: 2,3,4,5-Tetrahydrodipicolinate + NADP+ + H2O <=> (2S,4S)-4-Hydroxy-2,3,4,5-tetrahydrodipicolinate + NADPH + H+ (R04199, EC 1.17.1.8). Catalysed by 4-hydroxy-tetrahydrodipicolinate reductase: BSn5_01720.
Step 5: 2,3,4,5-Tetrahydrodipicolinate => N-Acetyl-L-2-amino-6-oxopimelate. 2,3,4,5-Tetrahydrodipicolinate + Acetyl-CoA + H2O <=> N-Acetyl-L-2-amino-6-oxopimelate + CoA (R04364, EC 2.3.1.89). Catalysed by tetrahydrodipicolinate N-acetyltransferase: BSn5_19160.
Step 6: N-Acetyl-L-2-amino-6-oxopimelate => N6-Acetyl-LL-2,6-diaminoheptanedioate. N6-Acetyl-LL-2,6-diaminoheptanedioate + 2-Oxoglutarate <=> N-Acetyl-L-2-amino-6-oxopimelate + L-Glutamate (R04467, EC 2.6.1.-). Catalysed by aminotransferase: BSn5_19070.
Step 7: N6-Acetyl-LL-2,6-diaminoheptanedioate <=> LL-2,6-Diaminoheptanedioate. N6-Acetyl-LL-2,6-diaminoheptanedioate + H2O <=> Acetate + LL-2,6-Diaminoheptanedioate (R02733, EC 3.5.1.47). Catalysed by N-acetyldiaminopimelate deacetylase: BSn5_19165.
Step 8: LL-2,6-Diaminoheptanedioate <=> meso-2,6-Diaminoheptanedioate (R02735, EC 5.1.1.7). Catalysed by diaminopimelate epimerase: dapF (BSn5_06975).
Step 9: meso-2,6-Diaminoheptanedioate => L-Lysine. meso-2,6-Diaminoheptanedioate <=> L-Lysine + CO2 (R00451, EC 4.1.1.20). Catalysed by diaminopimelate decarboxylase: BSn5_02195.

## Lysine biosynthesis, succinyl-DAP pathway, aspartate => lysine (module M00016, partly present)
Step 1: L-Aspartate => 4-Phospho-L-aspartate. Reaction R00480 (BSn5_05065, BSn5_13500, BSn5_20495), as in step 1 of module M00525.
Step 2: 4-Phospho-L-aspartate => L-Aspartate 4-semialdehyde. Reaction R02291 (BSn5_20490), as in step 2 of module M00525.
Step 3: L-Aspartate 4-semialdehyde => (2S,4S)-4-Hydroxy-2,3,4,5-tetrahydrodipicolinate. Reaction R10147 (BSn5_20500), as in step 3 of module M00525.
Step 4: (2S,4S)-4-Hydroxy-2,3,4,5-tetrahydrodipicolinate => 2,3,4,5-Tetrahydrodipicolinate. Reaction R04198 (BSn5_01720), as in step 4 of module M00525. Alternatively: Reaction R04199 (BSn5_01720), as in step 4 of module M00525.
Step 5: 2,3,4,5-Tetrahydrodipicolinate => N-Succinyl-2-L-amino-6-oxoheptanedioate. Reaction R04365. No gene is listed for this step.
Step 6: N-Succinyl-2-L-amino-6-oxoheptanedioate <=> N-Succinyl-LL-2,6-diaminoheptanedioate. N-Succinyl-LL-2,6-diaminoheptanedioate + 2-Oxoglutarate <=> N-Succinyl-2-L-amino-6-oxoheptanedioate + L-Glutamate (R04475, EC 2.6.1.17). Catalysed by acetylornithine/N-succinyldiaminopimelate aminotransferase: argD (BSn5_17520).
Step 7: N-Succinyl-LL-2,6-diaminoheptanedioate => LL-2,6-Diaminoheptanedioate. N-Succinyl-LL-2,6-diaminoheptanedioate + H2O <=> Succinate + LL-2,6-Diaminoheptanedioate (R02734, EC 3.5.1.18). Catalysed by succinyl-diaminopimelate desuccinylase: BSn5_05840.
Step 8: LL-2,6-Diaminoheptanedioate <=> meso-2,6-Diaminoheptanedioate. Reaction R02735 (dapF), as in step 8 of module M00525.
Step 9: meso-2,6-Diaminoheptanedioate => L-Lysine. Reaction R00451 (BSn5_02195), as in step 9 of module M00525.

## Further reactions
meso-2,6-Diaminoheptanedioate => UDP-N-acetylmuramoyl-L-alanyl-gamma-D-glutamyl-meso-2,6-diaminopimelate. ATP + UDP-N-acetylmuramoyl-L-alanyl-D-glutamate + meso-2,6-Diaminoheptanedioate <=> ADP + Orthophosphate + UDP-N-acetylmuramoyl-L-alanyl-gamma-D-glutamyl-meso-2,6-diaminopimelate (R02788, EC 6.3.2.13). Catalysed by UDP-N-acetylmuramoyl-L-alanyl-D-glutamate--2,6-diaminopimelate ligase: murE (BSn5_19690).
UDP-N-acetylmuramoyl-L-alanyl-gamma-D-glutamyl-meso-2,6-diaminopimelate => UDP-N-acetylmuramoyl-L-alanyl-D-glutamyl-6-carboxy-L-lysyl-D-alanyl-D-alanine. ATP + UDP-N-acetylmuramoyl-L-alanyl-gamma-D-glutamyl-meso-2,6-diaminopimelate + D-Alanyl-D-alanine <=> ADP + Orthophosphate + UDP-N-acetylmuramoyl-L-alanyl-D-glutamyl-6-carboxy-L-lysyl-D-alanyl-D-alanine (R04617, EC 6.3.2.10). Catalysed by UDP-N-acetylmuramoyl-tripeptide--D-alanyl-D-alanine ligase: BSn5_13915.
L-Homoserine <=> L-Aspartate 4-semialdehyde. L-Homoserine + NAD+ <=> L-Aspartate 4-semialdehyde + NADH + H+ (R01773, EC 1.1.1.3). Catalysed by homoserine dehydrogenase: BSn5_07020.
L-Homoserine <=> L-Aspartate 4-semialdehyde. L-Homoserine + NADP+ <=> L-Aspartate 4-semialdehyde + NADPH + H+ (R01775, EC 1.1.1.3). Catalysed by homoserine dehydrogenase: BSn5_07020.

## Compounds on the reference map, across all species
Acetyl-CoA; 2-Oxoglutarate; L-Lysine; L-Aspartate; L-Homoserine; 2-Oxoadipate; L-Aspartate 4-semialdehyde; N6-(L-1,3-Dicarboxypropyl)-L-lysine; LL-2,6-Diaminoheptanedioate; meso-2,6-Diaminoheptanedioate; L-2-Aminoadipate; (R)-2-Hydroxybutane-1,2,4-tricarboxylate; 4-Phospho-L-aspartate; L-2-Amino-6-oxoheptanedioate; 2,3,4,5-Tetrahydrodipicolinate; (Z)-But-1-ene-1,2,4-tricarboxylate; L-2-Aminoadipate 6-semialdehyde; N6-Acetyl-LL-2,6-diaminoheptanedioate; N-Succinyl-LL-2,6-diaminoheptanedioate; N-Succinyl-2-L-amino-6-oxoheptanedioate; UDP-N-acetylmuramoyl-L-alanyl-gamma-D-glutamyl-meso-2,6-diaminopimelate; UDP-N-acetylmuramoyl-L-alanyl-D-glutamyl-6-carboxy-L-lysyl-D-alanyl-D-alanine; alpha-Aminoadipoyl-S-acyl enzyme; N-Acetyl-L-2-amino-6-oxopimelate; L-2-Aminoadipate adenylate; Homoisocitrate; L-Pyrrolysine; LysW-gamma-L-alpha-aminoadipate; LysW-gamma-L-alpha-aminoadipyl 6-phosphate; LysW-gamma-L-alpha-aminoadipate 6-semialdehyde; LysW-gamma-L-lysine; (2S,4S)-4-Hydroxy-2,3,4,5-tetrahydrodipicolinate; (2R,3R)-3-Methylornithine; (2R,3R)-3-Methylornithinyl-N6-lysine; (2R,3R)-3-Methylglutamyl-5-semialdehyde-N6-lysine

## Modules complete in this genome
Lysine biosynthesis, acetyl-DAP pathway, aspartate => lysine (M00525)

## Related pathways
Glycolysis / Gluconeogenesis; Citrate cycle (TCA cycle); Alanine, aspartate and glutamate metabolism; Glycine, serine and threonine metabolism; Lysine degradation; Peptidoglycan biosynthesis; Pyruvate metabolism
